AGORA2 Salmonella enterica subsp enterica serovar Paratyphi B str SPB7: Glutamate metabolism
Organism: Salmonella enterica subsp enterica serovar Paratyphi B str SPB7
14 reactions and 18 genes.

- D-Glutamate <-> 5-Oxo-D-proline + H2O in the cytosol. D-Glutamate hydro-lyase (cyclizing), encoded by SPAB_RS13800.
- D-Glutamate <-> L-glutamate in the cytosol. glutamate racemase (EC 5.1.1.3), encoded by 272994.6.4145.peg.
- 2-Oxoglutarate + L-alanine <-> L-glutamate + Pyruvate in the cytosol. L-Alanine Transaminase (EC 2.6.1.2), encoded by 272994.6.535.peg.
- ATP + L-glutamate + H+ <-> ADP + L-Glutamyl 1-phosphate in the cytosol. ATP:L-glutamate 1-phosphotransferase, encoded by WP_000111274.1 or SPAB_RS15555.
- ATP + L-glutamate + Ammonium -> ADP + L-glutamine + H+ + phosphate in the cytosol. Glutamine Synthetase (EC 6.3.1.2), encoded by 272994.6.4022_18.peg.
- L-glutamine + H2O -> L-glutamate + Ammonium in the cytosol. glutaminase (EC 1.4.1.13, 1.4.7.1, 3.5.1.2, 3.5.1.38, 4.3.3.6, 6.3.4.2, 6.3.5.2, 6.3.5.4, 6.3.5.5), encoded by 272994.6.1449.peg.
- L-glutamate + H+ -> 4-Aminobutanoate + CO2 in the cytosol. Glutamate Decarboxylase (EC 4.1.1.15), encoded by WP_001278580.1 or WP_000978691.1.
- 4-Aminobutanoate + 2-Oxoglutarate -> L-glutamate + Succinic semialdehyde in the cytosol. 4-aminobutyrate transaminase (EC 2.6.1.19), encoded by SPAB_RS14130.
- L-glutamate + H2O + NAD+ -> 2-Oxoglutarate + H+ + NADH + Ammonium in the cytosol. glutamate dehydrogenase (NAD) (EC 1.4.1.4), encoded by 272994.6.1172.peg.
- L-glutamate + H2O + NADP+ <-> 2-Oxoglutarate + H+ + NADPH + Ammonium in the cytosol. glutamate dehydrogenase (NADP) (EC 1.4.1.4), encoded by 272994.6.1172.peg.
- 2 L-glutamate + NADP+ <-> 2-Oxoglutarate + L-glutamine + H+ + NADPH in the cytosol. L-Glutamate:NADP+ oxidoreductase (transaminating) (EC 1.4.1.13), encoded by (SPAB_RS01920 or SPAB_RS16885) and SPAB_RS16880.
- 2-Oxoglutarate + L-glutamine + H+ + NADH -> 2 L-glutamate + NAD+ in the cytosol. glutamate synthase (NADH2) (EC 1.4.1.13), encoded by 272994.6.3357_1.peg or 272994.6.3358_2.peg or 272994.6.388_2.peg.
- 1-Pyrroline-5-carboxylate + 2 H2O + NAD+ -> L-glutamate + H+ + NADH in the cytosol. 1-pyrroline-5-carboxylate dehydrogenase (EC 1.5.1.12), encoded by SPAB_RS09845.
- L-Glutamate 5-semialdehyde + H2O + NAD+ -> L-glutamate + 2 H+ + NADH in the cytosol. 1-pyrroline-5-carboxylate dehydrogenase (EC 1.5.1.12), encoded by SPAB_RS09845.

Genes: SPAB_RS14130, 272994.6.535.peg, WP_000111274.1, SPAB_RS15555, 272994.6.4022_18.peg, WP_001278580.1, WP_000978691.1, 272994.6.1172.peg, SPAB_RS13800, 272994.6.1449.peg, SPAB_RS01920, SPAB_RS16885, SPAB_RS16880, 272994.6.4145.peg, 272994.6.3357_1.peg, 272994.6.3358_2.peg, 272994.6.388_2.peg, SPAB_RS09845